coenzyme A biosynthesis II (eukaryotic) in an organism or community that the file does not name
Subsystem of agita_genomic (mishakula-group/Dechloromonas_agitata_GSM), a genome-scale metabolic model of an organism or community that the file does not name. It holds 3 reactions and 3 genes.

- ATP-c0 + Dephospho-CoA-c0 => H+-c0 + ADP-c0 + CoA-c0 in the cytosol. ATP:dephospho-CoA 3'-phosphotransferase (EC 2.7.1.24), encoded by NZ_KI912532_1_1372040_1372660. KEGG R00130; MetaNetX MNXR97762.
- H+-c0 + (R)-4'-Phosphopantothenoyl-L-cysteine-c0 => CO2-c0 + Phosphopantetheine-c0 in the cytosol. N-[(R)-4'-Phosphopantothenoyl]-L-cysteine carboxy-lyase (EC 4.1.1.36), encoded by NZ_KI912532_1_3503578_3502409. KEGG R03269; MetaNetX MNXR103098.
- ATP-c0 + Phosphopantetheine-c0 <=> PPi-c0 + Dephospho-CoA-c0 in the cytosol. ATP:pantetheine-4'-phosphate adenylyltransferase (EC 2.7.7.3), encoded by NZ_KI912532_1_1358816_1358352. KEGG R03035; MetaNetX MNXR95892.